One subsystem of Gut microbiome atlas model msp_0412, a genome-scale metabolic model of [Bacteroides] sp. CAG:144 (metagenomic species pangenome msp_0412): 12 reactions.
The model file names no subsystems; reactions are grouped by the subsystem or pathway that their identifiers have in BiGG, VMH, KEGG or MetaCyc, so a group may be only a fragment of its pathway.

reaction | equation | compartment | EC | gene rule | PMID
2-Dehydro-3-deoxy-D-octonate-8-phosphate | H2O + Phosphoenolpyruvate + D-Arabinose5-phosphate -> Phosphate + H+ + 3-Deoxy-D-manno-octulosonate8-phosphate | cytosol | 2.5.1.55, 4.1.2.16 | - | -
3-Deoxy-D-manno-octulosonate-8-phosphate 8-phosphohydrolase | H2O + 3-Deoxy-D-manno-octulosonate8-phosphate -> Phosphate + H+ + KDO | cytosol | 3.1.3.45 | - | -
CTP:3-deoxy-D-manno-octulosonate cytidylyltransferase | CTP + KDO -> PPi + CMP-KDO | cytosol | 2.7.7.38 | - | -
3-deoxy-D-manno-octulosonic acid transferase | CMP-KDO + Lipid IV(A) <-> CMP + KDO-lipid IV(A) | cytosol | 2.-.-.- | - | -
3-deoxy-D-manno-octulosonic acid transferase | CMP-KDO + KDO-lipid IV(A) <-> CMP + kdo2-lipid iva | cytosol | 2.-.-.- | - | -
Endotoxin Synthesis (lauroyl transferase) | kdo2-lipid iva + Dodecanoyl-ACP -> Lauroyl-KDO2-lipid IV(A) + ACP | cytosol | 2.3.1.- | - | -
(R)-3-Hydroxytetradecanoly-[acyl-carrier-protein]:UDP-N-acetyl- | UDP-N-acetylglucosamine + HMA -> UDP-3-O-(beta-hydroxymyristoyl)-N-acetylglucosamine + ACP | cytosol | 2.3.1.129 | - | -
UDP-3-O-acetylglucosamine deacetylase | H2O + UDP-3-O-(beta-hydroxymyristoyl)-N-acetylglucosamine -> Acetate + UDP-3-O-(beta-hydroxymyristoyl)-D-glucosamine | cytosol | 3.5.1.- | - | -
UDP-3-O-(3-hydroxymyristoyl)glucosamine acyltransferase | UDP-3-O-(beta-hydroxymyristoyl)-D-glucosamine + HMA -> H+ + UDP-2,3-bis(3-hydroxytetradecanoyl)glucosamine + ACP | cytosol | 2.3.1.- | - | -
UDP-2,3-bis(3-hydroxytetradecanoyl)glucosamine diphosphatase | H2O + UDP-2,3-bis(3-hydroxytetradecanoyl)glucosamine -> UMP + Lipid X | cytosol | 3.6.1.- | - | -
UDP-2,3-bis(3-hydroxytetradecanoyl)-beta-D-glucosamine:2,3-bis-(3- | UDP-2,3-bis(3-hydroxytetradecanoyl)glucosamine + Lipid X <-> UDP + Lipid A disaccharide | cytosol | 2.4.1.182 | - | -
ATP:2,3,2',3'-tetrakis(3-hydroxytetradecanoyl)-D-glucosaminyl-beta- | ATP + Lipid A disaccharide -> ADP + Lipid IV(A) | cytosol | 2.7.1.130 | - | -

Subsystem: Lipopolysaccharide biosynthesis